Genome-scale model of Yarrowia lipolytica W29 (yhong075-sketch/iyali26_gem): Sulfur metabolism
Organism: Yarrowia lipolytica
7 reactions and 8 genes.

- ATP + sulphate → diphosphate + 5'-adenylyl sulfate in the cytoplasm. sulfate adenylyltransferase (EC 2.7.7.4), encoded by COBRAProtein634.
- ATP + 5'-adenylyl sulfate → ADP + 3'-phospho-5'-adenylyl sulfate in the cytoplasm. adenylyl-sulfate kinase (EC 2.7.1.25), encoded by COBRAProtein116.
- 3'-phospho-5'-adenylyl sulfate + TRX1 → 2 H+_p+1 + adenosine 3',5'-bismonophosphate + TRX1-disulphide + sulphite in the cytoplasm. phosphoadenylyl-sulfate reductase (thioredoxin) (EC 1.8.4.8), encoded by YALI1_F02309g and YALI1_B10635g.
- H2O + adenosine 3',5'-bismonophosphate + 4 H+_p+1 → phosphate + AMP in the cytoplasm. 3',5'-bisphosphate nucleotidase (EC 3.1.3.7), encoded by YALI1_F35109g.
- 2 H+_p+1 + 3 NADPH + sulphite → 3 H2O + 3 NADP(+)_C21H28N7O17P3 + hydrogen sulfide in the cytoplasm. sulfite reductase (NADPH2) (EC 1.8.1.2), encoded by YALI1_D14058g and YALI1_E19603g.
- H2O + 3'-phospho-5'-adenylyl sulfate → phosphate + 5'-adenylyl sulfate in the cytoplasm. 3'-Phospho-5'-adenylyl sulfate 3'-phosphohydrolase (EC 3.1.3.7), encoded by YALI1_F35109g.
- ADP + sulphate → phosphate + 5'-adenylyl sulfate in the cytoplasm. sulfate adenylyltransferase (ADP) (EC 2.7.7.5), encoded by YALI1_F37916g.